SRR9220238.asm1 (Gibbons-Lab/2021_microbiome_course_data): Glycine and Serine Metabolism
Organism: an organism or community that the file does not name
11 reactions and 15 genes.
The model file names no subsystems; reactions are grouped by the subsystem or pathway that their identifiers have in BiGG, VMH, KEGG or MetaCyc, so a group may be only a fragment of its pathway.

1. (S)-alpha-hydroxyglutarate dehydrogenase, EC 1.1.1.272, 1.1.1.399
   (S)-2-Hydroxyglutarate + NAD+ ⇌ 2-Oxoglutarate + H+ + NADH  (cytosol)
   Genes: k141_15_140

2. Glycerate kinase, EC 2.7.1.165, 2.7.1.31
   ATP + (R)-Glycerate → D-Glycerate 2-phosphate + ADP + H+  (cytosol)
   Genes: k141_15_234

3. Homoserine dehydrogenase  NADH   irreversible, EC 1.1.1.3
   L-Aspartate 4-semialdehyde + H+ + NADH → L-Homoserine + NAD+  (cytosol)
   Genes: k141_16_91

4. Phosphoglycerate dehydrogenase, EC 1.1.1.95
   3-Phospho-D-glycerate + NAD+ → 3-Phosphohydroxypyruvate + H+ + NADH  (cytosol)
   Genes: k141_15_140 or k141_22_554 or k141_23_136

5. Phosphoserine transaminase, EC 2.6.1.52
   3-Phosphohydroxypyruvate + L-Glutamate → 2-Oxoglutarate + O-Phospho-L-serine  (cytosol)
   Genes: k141_23_56

6. Phosphoserine phosphatase (L-serine), EC 3.1.3.3
   H2O + O-Phospho-L-serine → Phosphate + L-Serine  (cytosol)
   Genes: k141_21_2 or k141_22_90 or (k141_20_57 and k141_22_90)

7. Glycine hydroxymethyltransferase, reversible, EC 2.1.2.1
   L-Serine + 5,6,7,8-Tetrahydrofolate ⇌ Glycine + H2O + 5,10-Methylenetetrahydrofolate  (cytosol)
   Genes: k141_22_479

8. L-serine deaminase, EC 4.3.1.15, 4.3.1.17, 4.3.1.19
   L-Serine → Ammonium + Pyruvate  (cytosol)
   Genes: k141_10_4 or k141_22_209

9. Phospho-L-serine phosphatase (periplasmic), EC 3.1.3.3
   H2O + O-Phospho-L-serine → Phosphate + L-Serine  (periplasm)
   Genes: k141_19_17

10. D-serine deaminase, EC 4.3.1.18
   D-Serine → Ammonium + Pyruvate  (cytosol)
   Genes: k141_22_209

11. L-threonine dehydrogenase, EC 1.1.1.103
   NAD+ + L-Threonine → L-2-Amino-3-oxobutanoate + H+ + NADH  (cytosol)
   Genes: k141_22_382 or k141_23_36